pairedModel_1A01_Kbase.sbml_C1R06_Kbase (ashi198/FBA_analysis): Reactions with no subsystem (part 8 of 16)
Organism: an organism or community that the file does not name
2210 reactions.

976. isopentadecanoyl Diacylglycerol kinase (1A01_Kbase.sbml_R_rxn10256_c0)
   ATP + 1 2 Diisopentadecanoyl sn glycerol <-> ADP + 1 2 diisopentadecanoyl sn glycerol 3 phosphate  (cytosol_0)
   Note: PROTEIN_ASSOCIATION:1A01.fsa_assembly.RAST.CDS.3484

977. sn Glycero 3 phosphocholine glycerophosphohydrolase (1A01_Kbase.sbml_R_rxn00758_c0)
   H2O + Glycerophosphocholine -> H plus + Glycerol 3 phosphate + Choline  (cytosol_0)
   Note: PROTEIN_ASSOCIATION:(1A01.fsa_assembly.RAST.CDS.808 or 1A01.fsa_assembly.RAST.CDS.1066 or 1A01.fsa_assembly.RAST.CDS.1958 or 1A01.fsa_assembly.RAST.CDS.4293)

978. diacylglycerol kinase n C16 0 (1A01_Kbase.sbml_R_rxn08297_c0)
   ATP + 1 2 Diacyl sn glycerol dihexadecanoyl -> ADP + 1 2 dihexadecanoyl sn glycerol 3 phosphate  (cytosol_0)
   Note: PROTEIN_ASSOCIATION:1A01.fsa_assembly.RAST.CDS.3484

979. aminoacetone oxygen oxidoreductasedeaminating (1A01_Kbase.sbml_R_rxn01833_c0)
   H2O + O2 + Aminoacetone -> NH3 + H2O2 + 2 Oxopropanal  (cytosol_0)
   Note: PROTEIN_ASSOCIATION:1A01.fsa_assembly.RAST.CDS.3231

980. Undecaprenyl diphospho N acetylmuramoyl N acetylglucosamine (1A01_Kbase.sbml_R_rxn03406_c0)
   ATP + NH3 + Undecaprenyl diphospho N acetylmuramoyl N acetylglucosamine L alanyl D glutamyl L lysyl D alanyl D alanine -> H plus + ADP + Phosphate + Undecaprenyl diphospho N acetylmuramoyl N acetylglucosamine L alanyl D glutaminyl L lysyl D alanyl D alanine  (cytosol_0)
   Note: PROTEIN_ASSOCIATION:1A01.fsa_assembly.RAST.CDS.659

981. 5 aminolevulinate hydro lyase adding 5 aminolevulinate and cyclizing porphobilinogen forming (1A01_Kbase.sbml_R_rxn00029_c0)
   2 5 Aminolevulinate -> H plus + 2 H2O + Porphobilinogen  (cytosol_0)
   Note: PROTEIN_ASSOCIATION:1A01.fsa_assembly.RAST.CDS.645

982. porphobilinogen 4 2 carboxyethyl 3 carboxymethylpyrrol 2 ylmethyltransferase hydrolysing (1A01_Kbase.sbml_R_rxn00060_c0)
   H2O + 4 Porphobilinogen -> 4 NH3 + Hydroxymethylbilane  (cytosol_0)
   Note: PROTEIN_ASSOCIATION:1A01.fsa_assembly.RAST.CDS.5046

983. Hydroxymethylbilane hydro lyasecyclizing (1A01_Kbase.sbml_R_rxn02264_c0)
   Hydroxymethylbilane <-> H2O + UroporphyrinogenIII  (cytosol_0)
   Note: PROTEIN_ASSOCIATION:1A01.fsa_assembly.RAST.CDS.5047

984. 11 methyl 3 hydroxy dodecanoyl ACP hydro lyase (1A01_Kbase.sbml_R_rxn05398_c0)
   11 methyl 3 hydroxy dodecanoyl ACP <-> H2O + 11 methyl trans dodec 2 enoyl ACP  (cytosol_0)
   Note: PROTEIN_ASSOCIATION:(1A01.fsa_assembly.RAST.CDS.200 or 1A01.fsa_assembly.RAST.CDS.1548)

985. 6 methyl 3 hydroxy octanoyl ACP hydro lyase (1A01_Kbase.sbml_R_rxn05365_c0)
   6 methyl 3 hydroxy octanoyl ACP <-> H2O + 6 methyl trans oct 2 enoyl ACP  (cytosol_0)
   Note: PROTEIN_ASSOCIATION:1A01.fsa_assembly.RAST.CDS.200

986. 5 Carboxymethyl 2 hydroxymuconate delta2 delta4 2 oxo delta3 isomerase (1A01_Kbase.sbml_R_rxn03040_c0)
   5 Carboxymethyl 2 hydroxymuconate <-> 5 Carboxy 2 oxohept 3 enedioate  (cytosol_0)
   Note: PROTEIN_ASSOCIATION:1A01.fsa_assembly.RAST.CDS.2335

987. 2 3 Cyclic CMP 3 nucleotidohydrolase (1A01_Kbase.sbml_R_rxn02762_c0)
   H2O + 2 3 Cyclic CMP -> H plus + 3 CMP  (cytosol_0)
   Note: PROTEIN_ASSOCIATION:1A01.fsa_assembly.RAST.CDS.2451

988. 3 hydroxyacyl acyl carrier protein dehydratase n C12 1 (1A01_Kbase.sbml_R_rxn07976_c0)
   R 3 hydroxy cis dodec 5 enoyl acyl carrier protein <-> H2O + trans 3 cis 5 dodecenoyl acyl carrier protein  (cytosol_0)
   Note: PROTEIN_ASSOCIATION:(1A01.fsa_assembly.RAST.CDS.200 or 1A01.fsa_assembly.RAST.CDS.1548)

989. ATP GDP phosphotransferase (1A01_Kbase.sbml_R_rxn00237_c0)
   ATP + GDP <-> ADP + GTP  (cytosol_0)
   Note: PROTEIN_ASSOCIATION:1A01.fsa_assembly.RAST.CDS.4070

990. ATP lipoate adenylyltransferase (1A01_Kbase.sbml_R_rxn07584_c0)
   ATP + Lipoate -> PPi + Lipoyl AMP  (cytosol_0)
   Note: PROTEIN_ASSOCIATION:1A01.fsa_assembly.RAST.CDS.4444

991. Adenosine 5 monophosphate phosphohydrolase (1A01_Kbase.sbml_R_rxn00132_c0)
   H2O + AMP -> Phosphate + Adenosine  (cytosol_0)
   Note: PROTEIN_ASSOCIATION:((1A01.fsa_assembly.RAST.CDS.4465 or 1A01.fsa_assembly.RAST.CDS.4431 or 1A01.fsa_assembly.RAST.CDS.4148 or 1A01.fsa_assembly.RAST.CDS.3567) or 1A01.fsa_assembly.RAST.CDS.1283)

992. 3 hydroxyacyl acyl carrier protein dehydratase n C18 1 (1A01_Kbase.sbml_R_rxn07980_c0)
   R 3 hydroxy cis vacc 11 enoyl acyl carrier protein <-> H2O + trans 3 cis 11 vacceoyl acyl carrier protein  (cytosol_0)
   Note: PROTEIN_ASSOCIATION:1A01.fsa_assembly.RAST.CDS.200

993. superoxide superoxide oxidoreductase (1A01_Kbase.sbml_R_rxn00206_c0)
   O2 + H2O2 -> 2 H plus + 2 O2  (cytosol_0)
   Note: PROTEIN_ASSOCIATION:(1A01.fsa_assembly.RAST.CDS.1738 or 1A01.fsa_assembly.RAST.CDS.2328)

994. 14 methyl 3 hydroxy hexa decanoyl ACP hydro lyase (1A01_Kbase.sbml_R_rxn05381_c0)
   14 methyl 3 hydroxy hexa decanoyl ACP <-> H2O + 14 methyl trans hexa dec 2 enoyl ACP  (cytosol_0)
   Note: PROTEIN_ASSOCIATION:(1A01.fsa_assembly.RAST.CDS.200 or 1A01.fsa_assembly.RAST.CDS.1548)

995. GTP 7 8 8 9 dihydrolase (1A01_Kbase.sbml_R_rxn00299_c0)
   H2O + GTP -> H plus + Formate + 7 8 Dihydroneopterin 3 triphosphate  (cytosol_0)
   Note: PROTEIN_ASSOCIATION:(1A01.fsa_assembly.RAST.CDS.360 or 1A01.fsa_assembly.RAST.CDS.4116 or 1A01.fsa_assembly.RAST.CDS.2715)

996. 2 Amino 4 hydroxy 6 erythro 1 2 3 trihydroxypropyl dihydropteridine triphosphate phosphohydrolase alkaline optimum (1A01_Kbase.sbml_R_rxn03167_c0)
   3 H2O + 7 8 Dihydroneopterin 3 triphosphate -> 3 H plus + 3 Phosphate + Dihydroneopterin  (cytosol_0)
   Note: PROTEIN_ASSOCIATION:(1A01.fsa_assembly.RAST.CDS.4282 or 1A01.fsa_assembly.RAST.CDS.1704 or 1A01.fsa_assembly.RAST.CDS.1147)

997. 2 amino 4 hydroxy 6 D erythro 1 2 3 trihydroxypropyl 7 8 dihydropteridine glycolaldehyde lyase (1A01_Kbase.sbml_R_rxn02504_c0)
   Dihydroneopterin <-> Glycolaldehyde + 6 hydroxymethyl dihydropterin  (cytosol_0)
   Note: PROTEIN_ASSOCIATION:1A01.fsa_assembly.RAST.CDS.4955

998. ATP 2 amino 4 hydroxy 6 hydroxymethyl 7 8 dihydropteridine 6 pyrophosphotransferase (1A01_Kbase.sbml_R_rxn02503_c0)
   ATP + 6 hydroxymethyl dihydropterin -> 2 Amino 4 hydroxy 6 hydroxymethyl 7 8 dihydropteridinediphosphate + H plus + AMP  (cytosol_0)
   Note: PROTEIN_ASSOCIATION:(1A01.fsa_assembly.RAST.CDS.362 or 1A01.fsa_assembly.RAST.CDS.1337 or 1A01.fsa_assembly.RAST.CDS.4954)

999. aldehyde dehydrogenase aminoacetaldehyde NAD (1A01_Kbase.sbml_R_rxn05735_c0)
   H2O + NAD + Aminoacetaldehyde -> 2 H plus + Glycine + NADH  (cytosol_0)
   Note: PROTEIN_ASSOCIATION:(1A01.fsa_assembly.RAST.CDS.3045 or 1A01.fsa_assembly.RAST.CDS.3417 or 1A01.fsa_assembly.RAST.CDS.2107 or 1A01.fsa_assembly.RAST.CDS.3015)

1000. R04175 (1A01_Kbase.sbml_R_rxn02916_c0)
   2 Oxo 6 aminocaproate -> H plus + H2O + delta1 Piperideine 2 carboxylate  (cytosol_0)
   Note: PROTEIN_ASSOCIATION:Unknown

1001. Cytidine 5 monophosphate phosphohydrolase (1A01_Kbase.sbml_R_rxn00363_c0)
   CMP + H2O -> Phosphate + Cytidine  (cytosol_0)
   Note: PROTEIN_ASSOCIATION:((1A01.fsa_assembly.RAST.CDS.3567 or 1A01.fsa_assembly.RAST.CDS.4148 or 1A01.fsa_assembly.RAST.CDS.4431 or 1A01.fsa_assembly.RAST.CDS.4465) or 1A01.fsa_assembly.RAST.CDS.1283 or (1A01.fsa_assembly.RAST.CDS.5058 or 1A01.fsa_assembly.RAST.CDS.4040))

1002. GTP cytidine 5 phosphotransferase (1A01_Kbase.sbml_R_rxn00369_c0)
   GTP + Cytidine -> H plus + CMP + GDP  (cytosol_0)
   Note: PROTEIN_ASSOCIATION:1A01.fsa_assembly.RAST.CDS.1781

1003. ATP cytidine 5 phosphotransferase (1A01_Kbase.sbml_R_rxn00365_c0)
   ATP + Cytidine -> H plus + ADP + CMP  (cytosol_0)
   Note: PROTEIN_ASSOCIATION:1A01.fsa_assembly.RAST.CDS.1781

1004. UTP cytidine 5 phosphotransferase (1A01_Kbase.sbml_R_rxn00368_c0)
   Cytidine + UTP -> H plus + CMP + UDP  (cytosol_0)
   Note: PROTEIN_ASSOCIATION:1A01.fsa_assembly.RAST.CDS.1781

1005. RXN0 6979c (1A01_Kbase.sbml_R_rxn12643_c0)
   H2O + Ala Leu -> L Alanine + L Leucine  (cytosol_0)
   Note: PROTEIN_ASSOCIATION:(1A01.fsa_assembly.RAST.CDS.1536 or 1A01.fsa_assembly.RAST.CDS.2511 or 1A01.fsa_assembly.RAST.CDS.3409 or 1A01.fsa_assembly.RAST.CDS.210 or 1A01.fsa_assembly.RAST.CDS.2398 or 1A01.fsa_assembly.RAST.CDS.4069 or 1A01.fsa_assembly.RAST.CDS.2398)

1006. 2 3 Cyclic UMP 3 nucleotidohydrolase (1A01_Kbase.sbml_R_rxn02522_c0)
   H2O + 2 3 Cyclic UMP -> H plus + 3 UMP  (cytosol_0)
   Note: PROTEIN_ASSOCIATION:1A01.fsa_assembly.RAST.CDS.2451

1007. ATP L homoserine O phosphotransferase (1A01_Kbase.sbml_R_rxn01300_c0)
   ATP + L Homoserine -> H plus + ADP + O Phospho L homoserine  (cytosol_0)
   Note: PROTEIN_ASSOCIATION:1A01.fsa_assembly.RAST.CDS.4878

1008. O phospho L homoserine phosphate lyase adding waterL threonine forming (1A01_Kbase.sbml_R_rxn01069_c0)
   H2O + O Phospho L homoserine -> Phosphate + L Threonine  (cytosol_0)
   Note: PROTEIN_ASSOCIATION:1A01.fsa_assembly.RAST.CDS.4877

1009. R04336 (1A01_Kbase.sbml_R_rxn03012_c0)
   L 2 Amino 6 oxopimelate -> H plus + H2O + tetrahydrodipicolinate  (cytosol_0)
   Note: PROTEIN_ASSOCIATION:Unknown

1010. 1D myo Inositol 3 phosphate phosphohydrolase (1A01_Kbase.sbml_R_rxn00883_c0)
   H2O + Inositol 3 phosphate -> Phosphate + L Inositol  (cytosol_0)
   Note: PROTEIN_ASSOCIATION:1A01.fsa_assembly.RAST.CDS.4059

1011. D Galacturonate aldose ketose isomerase (1A01_Kbase.sbml_R_rxn01457_c0)
   D Galacturonate <-> D Tagaturonate  (cytosol_0)
   Note: PROTEIN_ASSOCIATION:1A01.fsa_assembly.RAST.CDS.3458

1012. D Galacturonate aldose ketose isomerase (1A01_Kbase.sbml_R_rxn15293_c0)
   galacturonate <-> D Tagaturonate  (cytosol_0)
   Note: PROTEIN_ASSOCIATION:1A01.fsa_assembly.RAST.CDS.3458

1013. 15 methyl 3 hydroxy hexa decanoyl ACP hydro lyase (1A01_Kbase.sbml_R_rxn05406_c0)
   15 methyl 3 hydroxy hexa decanoyl ACP <-> H2O + 15 methyl trans hexa dec 2 enoyl ACP  (cytosol_0)
   Note: PROTEIN_ASSOCIATION:(1A01.fsa_assembly.RAST.CDS.200 or 1A01.fsa_assembly.RAST.CDS.1548)

1014. FACOAL170anteiso (1A01_Kbase.sbml_R_rxn05251_c0)
   ATP + CoA + fa12 -> PPi + AMP + fa12coa  (cytosol_0)
   Note: PROTEIN_ASSOCIATION:(1A01.fsa_assembly.RAST.CDS.1423 or 1A01.fsa_assembly.RAST.CDS.4548 or 1A01.fsa_assembly.RAST.CDS.4972 or 1A01.fsa_assembly.RAST.CDS.1665)

1015. 2 Hydroxy 6 oxonona 2 4 diene 1 9 dioate succinylhydrolase (1A01_Kbase.sbml_R_rxn01895_c0)
   H2O + 2 Hydroxy 6 oxonona 2 4 diene 1 9 dioate -> H plus + Succinate + Oxopent 4 enoate  (cytosol_0)
   Note: PROTEIN_ASSOCIATION:1A01.fsa_assembly.RAST.CDS.1193

1016. R02601 (1A01_Kbase.sbml_R_rxn01893_c0)
   H2O + Oxopent 4 enoate -> 4 Hydroxy 2 oxovalerate  (cytosol_0)
   Note: PROTEIN_ASSOCIATION:(1A01.fsa_assembly.RAST.CDS.821 or 1A01.fsa_assembly.RAST.CDS.898)

1017. P1 P4 bis5 adenosyl tetraphosphate nucleotidebisphosphohydrolase (1A01_Kbase.sbml_R_rxn00095_c0)
   H2O + AppppA -> 2 ADP  (cytosol_0)
   Note: PROTEIN_ASSOCIATION:1A01.fsa_assembly.RAST.CDS.4991

1018. fatty acid CoA thioesterase tetradecenoate (1A01_Kbase.sbml_R_rxn08442_c0)
   H2O + Tetradecenoyl CoA -> 2 H plus + CoA + tetradecenoate  (cytosol_0)
   Note: PROTEIN_ASSOCIATION:1A01.fsa_assembly.RAST.CDS.3740

1019. 3 hydroxyacyl acyl carrier protein dehydratase n C16 1 (1A01_Kbase.sbml_R_rxn07978_c0)
   R 3 hydroxy cis palm 9 eoyl acyl carrier protein <-> H2O + trans 3 cis 9 palmitoleoyl acyl carrier protein  (cytosol_0)
   Note: PROTEIN_ASSOCIATION:1A01.fsa_assembly.RAST.CDS.200

1020. polyphosphate kinase (1A01_Kbase.sbml_R_rxn09176_c0)
   ATP + Phosphate <-> PPi + ADP  (cytosol_0)
   Note: PROTEIN_ASSOCIATION:1A01.fsa_assembly.RAST.CDS.4041

1021. ATP D ribose 5 phosphotransferase (1A01_Kbase.sbml_R_rxn00772_c0)
   ATP + D Ribose -> H plus + ADP + ribose 5 phosphate  (cytosol_0)
   Note: PROTEIN_ASSOCIATION:1A01.fsa_assembly.RAST.CDS.1049

1022. hydrogen peroxide hydrogen peroxide oxidoreductase (1A01_Kbase.sbml_R_rxn00006_c0)
   2 H2O + O2 -> 2 H2O2  (cytosol_0)
   Note: PROTEIN_ASSOCIATION:1A01.fsa_assembly.RAST.CDS.4355

1023. Imidazole acetaldehyde NAD plus oxidoreductase (1A01_Kbase.sbml_R_rxn02853_c0)
   H2O + NAD + Imidazole acetaldehyde -> 2 H plus + NADH + 4 Imidazoleacetate  (cytosol_0)
   Note: PROTEIN_ASSOCIATION:(1A01.fsa_assembly.RAST.CDS.2107 or 1A01.fsa_assembly.RAST.CDS.3417 or 1A01.fsa_assembly.RAST.CDS.3045 or 1A01.fsa_assembly.RAST.CDS.3015)

1024. isohexadecanoyl Diacylglycerol kinase (1A01_Kbase.sbml_R_rxn10258_c0)
   ATP + 1 2 Diisohexadecanoyl sn glycerol -> ADP + 1 2 diisohexadecanoyl sn glycerol 3 phosphate  (cytosol_0)
   Note: PROTEIN_ASSOCIATION:1A01.fsa_assembly.RAST.CDS.3484

1025. Lysophospholipase L2 2 acylglycerophosphoglycerol n C14 1 (1A01_Kbase.sbml_R_rxn08847_c0)
   H2O + 2 Acyl sn glycero 3 phosphoglycerol tetradec 7 enoyl -> H plus + tetradecenoate + Glycerophosphoglycerol  (cytosol_0)
   Note: PROTEIN_ASSOCIATION:(1A01.fsa_assembly.RAST.CDS.878 or 1A01.fsa_assembly.RAST.CDS.4219)

1026. iron III dicitrate transport via ABC system (1A01_Kbase.sbml_R_rxn05557_c0)
   ATP [cytosol_0] + H2O [cytosol_0] + 2 Citrate [extracellular space] + fe3 [extracellular space] -> H plus [cytosol_0] + ADP [cytosol_0] + Phosphate [cytosol_0] + 2 Citrate [cytosol_0] + fe3 [cytosol_0]
   Note: PROTEIN_ASSOCIATION:1A01.fsa_assembly.RAST.CDS.5161

1027. diacylglycerol kinase n C18 0 (1A01_Kbase.sbml_R_rxn08299_c0)
   ATP + 1 2 Diacyl sn glycerol dioctadecanoyl -> ADP + 1 2 dioctadecanoyl sn glycerol 3 phosphate  (cytosol_0)
   Note: PROTEIN_ASSOCIATION:1A01.fsa_assembly.RAST.CDS.3484

1028. Carbon dioxide ammonia ligase ADP forming carbamate phosphorylating (1A01_Kbase.sbml_R_rxn00113_c0)
   2 ATP + H2O + CO2 + NH3 -> 3 H plus + 2 ADP + Phosphate + Carbamoylphosphate  (cytosol_0)
   Note: PROTEIN_ASSOCIATION:1A01.fsa_assembly.RAST.CDS.1277

1029. Arbutin 6 phosphate glucohydrolase (1A01_Kbase.sbml_R_rxn03481_c0)
   H2O + Arbutin 6P -> beta D Glucose 6 phosphate + Quinol  (cytosol_0)
   Note: PROTEIN_ASSOCIATION:(1A01.fsa_assembly.RAST.CDS.4430 or 1A01.fsa_assembly.RAST.CDS.3775)

1030. R06789 (1A01_Kbase.sbml_R_rxn04604_c0)
   H2O + 2 Hydroxy 6 ketononatrienedioate -> H plus + Fumarate + Oxopent 4 enoate  (cytosol_0)
   Note: PROTEIN_ASSOCIATION:1A01.fsa_assembly.RAST.CDS.1193

1031. 2 3 Dihydroxy 3 methylpentanoate hydro lyase (1A01_Kbase.sbml_R_rxn03437_c0)
   2 3 Dihydroxy 3 methylvalerate -> H2O + 3MOP  (cytosol_0)
   Note: PROTEIN_ASSOCIATION:1A01.fsa_assembly.RAST.CDS.4742

1032. 1D myo Inositol 4 phosphate phosphohydrolase (1A01_Kbase.sbml_R_rxn00882_c0)
   H2O + Inositol 4 phosphate -> Phosphate + L Inositol  (cytosol_0)
   Note: PROTEIN_ASSOCIATION:1A01.fsa_assembly.RAST.CDS.4059

1033. S 3 Hydroxyisobutyryl CoA hydro lyase (1A01_Kbase.sbml_R_rxn02949_c0)
   H2O + Methacrylyl CoA <-> S 3 Hydroxyisobutyryl CoA  (cytosol_0)
   Note: PROTEIN_ASSOCIATION:(1A01.fsa_assembly.RAST.CDS.2658 or 1A01.fsa_assembly.RAST.CDS.3679 or 1A01.fsa_assembly.RAST.CDS.4787)

1034. ADP ribose ribophosphohydrolase (1A01_Kbase.sbml_R_rxn00775_c0)
   H2O + ADPribose -> 2 H plus + AMP + ribose 5 phosphate  (cytosol_0)
   Note: PROTEIN_ASSOCIATION:(1A01.fsa_assembly.RAST.CDS.4940 or 1A01.fsa_assembly.RAST.CDS.4589)

1035. 2S 3S 3 Hydroxy 2 methylbutanoyl CoA hydro liase (1A01_Kbase.sbml_R_rxn02934_c0)
   2 methyl 3 hydroxy butyryl CoA <-> H2O + Tiglyl CoA  (cytosol_0)
   Note: PROTEIN_ASSOCIATION:(1A01.fsa_assembly.RAST.CDS.2658 or 1A01.fsa_assembly.RAST.CDS.4787 or 1A01.fsa_assembly.RAST.CDS.3679)

1036. 13 methyl 3 hydroxy tetra decanoyl ACP hydro lyase (1A01_Kbase.sbml_R_rxn05402_c0)
   13 methyl 3 hydroxy tetra decanoyl ACP <-> H2O + 13 methyl trans tetra dec 2 enoyl ACP  (cytosol_0)
   Note: PROTEIN_ASSOCIATION:1A01.fsa_assembly.RAST.CDS.200

1037. 6 phospho beta glucosidase (1A01_Kbase.sbml_R_rxn09992_c0)
   H2O + Salicin 6P -> Saligenin + D glucose 6 phosphate  (cytosol_0)
   Note: PROTEIN_ASSOCIATION:(1A01.fsa_assembly.RAST.CDS.3775 or 1A01.fsa_assembly.RAST.CDS.4430)

1038. O phospho L serine phosphohydrolase (1A01_Kbase.sbml_R_rxn00420_c0)
   H2O + phosphoserine -> Phosphate + L Serine  (cytosol_0)
   Note: PROTEIN_ASSOCIATION:(1A01.fsa_assembly.RAST.CDS.3282 or 1A01.fsa_assembly.RAST.CDS.928 or 1A01.fsa_assembly.RAST.CDS.1411)

1039. isoheptadecanoyl Diacylglycerol kinase (1A01_Kbase.sbml_R_rxn10253_c0)
   ATP + 1 2 Diisoheptadecanoyl sn glycerol <-> ADP + 1 2 diisoheptadecanoyl sn glycerol 3 phosphate  (cytosol_0)
   Note: PROTEIN_ASSOCIATION:1A01.fsa_assembly.RAST.CDS.3484

1040. 3 hydroxyacyl acyl carrier protein dehydratase n C18 0 (1A01_Kbase.sbml_R_rxn07979_c0)
   R 3 Hydroxyoctadecanoyl acyl carrierprotein <-> H2O + trans octadec 2 enoyl acyl carrier protein  (cytosol_0)
   Note: PROTEIN_ASSOCIATION:1A01.fsa_assembly.RAST.CDS.1548

1041. hydrogenobyrinic acid a c diamide cobalt cobalt ligase ADP forming (1A01_Kbase.sbml_R_rxn03542_c0)
   ATP + H2O + Co2 plus + Hydrogenobyrinate diamide -> 2 H plus + ADP + Phosphate + CobIIyrinate diamide  (cytosol_0)
   Note: PROTEIN_ASSOCIATION:(1A01.fsa_assembly.RAST.CDS.2923 or 1A01.fsa_assembly.RAST.CDS.2924)

1042. D glycero beta D manno heptose 7 phosphate aldose ketose isomerase (1A01_Kbase.sbml_R_rxn03917_c0)
   Sedoheptulose7 phosphate <-> D Glycero D manno heptose7 phosphate  (cytosol_0)
   Note: PROTEIN_ASSOCIATION:1A01.fsa_assembly.RAST.CDS.1566

1043. ATP D glycero beta D manno heptose 7 phosphate 1 phosphotransferase (1A01_Kbase.sbml_R_rxn03918_c0)
   ATP + D Glycero D manno heptose7 phosphate -> H plus + ADP + D Glycero D manno heptose1 7 bisphosphate  (cytosol_0)
   Note: PROTEIN_ASSOCIATION:(1A01.fsa_assembly.RAST.CDS.4942 or 1A01.fsa_assembly.RAST.CDS.4942)

1044. D glycero beta D manno heptose 1 7 bisphosphate 7 phosphohydrolase (1A01_Kbase.sbml_R_rxn03919_c0)
   H2O + D Glycero D manno heptose1 7 bisphosphate -> Phosphate + D Glycero D manno heptose1 phosphate  (cytosol_0)
   Note: PROTEIN_ASSOCIATION:1A01.fsa_assembly.RAST.CDS.1510

1045. ATP D glycero beta D manno heptose 1 phosphate adenylyltransferase (1A01_Kbase.sbml_R_rxn03916_c0)
   ATP + D Glycero D manno heptose1 phosphate -> PPi + ADP D glycero D manno heptose  (cytosol_0)
   Note: PROTEIN_ASSOCIATION:(1A01.fsa_assembly.RAST.CDS.4942 or 1A01.fsa_assembly.RAST.CDS.4942)

1046. 10 methyl 3 hydroxy dodecanoyl ACP hydro lyase (1A01_Kbase.sbml_R_rxn05373_c0)
   10 methyl 3 hydroxy dodecanoyl ACP <-> H2O + 10 methyl trans dodec 2 enoyl ACP  (cytosol_0)
   Note: PROTEIN_ASSOCIATION:(1A01.fsa_assembly.RAST.CDS.200 or 1A01.fsa_assembly.RAST.CDS.1548)

1047. ATP sulfate adenylyltransferase (1A01_Kbase.sbml_R_rxn00379_c0)
   ATP + Sulfate -> PPi + APS  (cytosol_0)
   Note: PROTEIN_ASSOCIATION:(1A01.fsa_assembly.RAST.CDS.2452 or 1A01.fsa_assembly.RAST.CDS.2453)

1048. 3R 3 Hydroxybutanoyl acyl carrier protein hydro lyase (1A01_Kbase.sbml_R_rxn05330_c0)
   D 3 Hydroxyhexanoyl acp <-> H2O + 2E Hexenoyl acp  (cytosol_0)
   Note: PROTEIN_ASSOCIATION:(1A01.fsa_assembly.RAST.CDS.200 or 1A01.fsa_assembly.RAST.CDS.1548)

1049. Propionyladenylate CoA propionyltransferase (1A01_Kbase.sbml_R_rxn00675_c0)
   CoA + Propionyladenylate -> H plus + AMP + Propionyl CoA  (cytosol_0)
   Note: PROTEIN_ASSOCIATION:1A01.fsa_assembly.RAST.CDS.2303

1050. R06063 (1A01_Kbase.sbml_R_rxn04132_c0)
   H2O + 5 Hydroxyisourate -> H plus + CO2 + R Allantoin  (cytosol_0)
   Note: PROTEIN_ASSOCIATION:Unknown

1051. P1 P4 bis5 uridyl tetraphosphate uridylohydrolase (1A01_Kbase.sbml_R_rxn00714_c0)
   H2O + UppppU -> H plus + UMP + UTP  (cytosol_0)
   Note: PROTEIN_ASSOCIATION:1A01.fsa_assembly.RAST.CDS.30

1052. Uridine triphosphate pyrophosphohydrolase (1A01_Kbase.sbml_R_rxn00463_c0)
   H2O + UTP -> PPi + 2 H plus + UMP  (cytosol_0)
   Note: PROTEIN_ASSOCIATION:1A01.fsa_assembly.RAST.CDS.1276

1053. UTP ammonia ligase ADP forming (1A01_Kbase.sbml_R_rxn00410_c0)
   ATP + NH3 + UTP -> 2 H plus + ADP + Phosphate + CTP  (cytosol_0)
   Note: PROTEIN_ASSOCIATION:1A01.fsa_assembly.RAST.CDS.1277

1054. ATP UDP phosphotransferase (1A01_Kbase.sbml_R_rxn00117_c0)
   ATP + UDP <-> ADP + UTP  (cytosol_0)
   Note: PROTEIN_ASSOCIATION:1A01.fsa_assembly.RAST.CDS.4070

1055. nitric oxide NADPH2 oxygen oxidoreductase (1A01_Kbase.sbml_R_rxn03990_c0)
   NADH + 2 O2 + 2 NO -> H plus + NAD + 2 Nitrate  (cytosol_0)
   Note: PROTEIN_ASSOCIATION:1A01.fsa_assembly.RAST.CDS.2592

1056. Acetoacetate CoA ligase AMP forming (1A01_Kbase.sbml_R_rxn00988_c0)
   ATP + CoA + Acetoacetate -> PPi + H plus + AMP + Acetoacetyl CoA  (cytosol_0)
   Note: PROTEIN_ASSOCIATION:(1A01.fsa_assembly.RAST.CDS.3273 or (1A01.fsa_assembly.RAST.CDS.1423 or 1A01.fsa_assembly.RAST.CDS.1665 or 1A01.fsa_assembly.RAST.CDS.4548 or 1A01.fsa_assembly.RAST.CDS.4972))

1057. anteisopentadecanoyl Diacylglycerol kinase (1A01_Kbase.sbml_R_rxn10257_c0)
   ATP + 1 2 Dianteisopentadecanoyl sn glycerol <-> ADP + 1 2 dianteisopentadecanoyl sn glycerol 3 phosphate  (cytosol_0)
   Note: PROTEIN_ASSOCIATION:1A01.fsa_assembly.RAST.CDS.3484

1058. ATP GTP 3 diphosphotransferase (1A01_Kbase.sbml_R_rxn00303_c0)
   ATP + GTP -> 2 H plus + AMP + Guanosine 5 triphosphate 3 diphosphate  (cytosol_0)
   Note: PROTEIN_ASSOCIATION:(1A01.fsa_assembly.RAST.CDS.1275 or 1A01.fsa_assembly.RAST.CDS.695)

1059. guanosine 3 diphosphate 5 triphosphate 5 phosphohydrolase (1A01_Kbase.sbml_R_rxn02449_c0)
   H2O + Guanosine 5 triphosphate 3 diphosphate -> H plus + Phosphate + Guanosine 3 5 bisdiphosphate  (cytosol_0)
   Note: PROTEIN_ASSOCIATION:1A01.fsa_assembly.RAST.CDS.5058

1060. guanosine 3 5 bisdiphosphate 3 diphosphohydrolase (1A01_Kbase.sbml_R_rxn00242_c0)
   H2O + Guanosine 3 5 bisdiphosphate -> PPi + GDP  (cytosol_0)
   Note: PROTEIN_ASSOCIATION:1A01.fsa_assembly.RAST.CDS.695

1061. ATP diphosphate lyase cyclizing 3 5 cyclic AMP forming (1A01_Kbase.sbml_R_rxn00065_c0)
   ATP -> PPi + H plus + cAMP  (cytosol_0)
   Note: PROTEIN_ASSOCIATION:(1A01.fsa_assembly.RAST.CDS.2530 or 1A01.fsa_assembly.RAST.CDS.5045)

1062. O Phospho 4 hydroxy L threonine phospho lyase adding water (1A01_Kbase.sbml_R_rxn03446_c0)
   H2O + 4 Phosphonooxy threonine -> Phosphate + 4 Hydroxy L threonine  (cytosol_0)
   Note: PROTEIN_ASSOCIATION:1A01.fsa_assembly.RAST.CDS.4877

1063. Thiamin hydrolase (1A01_Kbase.sbml_R_rxn01537_c0)
   H2O + Thiamin -> H plus + Toxopyrimidine + 4 Methyl 5 2 hydroxyethyl thiazole  (cytosol_0)
   Note: PROTEIN_ASSOCIATION:1A01.fsa_assembly.RAST.CDS.2776

1064. ATP 4 methyl 5 2 hydroxyethyl thiazole 2 phosphotransferase (1A01_Kbase.sbml_R_rxn03075_c0)
   ATP + 4 Methyl 5 2 hydroxyethyl thiazole -> H plus + ADP + 4 Methyl 5 2 phosphoethyl thiazole  (cytosol_0)
   Note: PROTEIN_ASSOCIATION:1A01.fsa_assembly.RAST.CDS.2775

1065. 9 methyl 3 hydroxy decanoyl ACP hydro lyase (1A01_Kbase.sbml_R_rxn05394_c0)
   9 methyl 3 hydroxy decanoyl ACP <-> H2O + 9 methyl trans dec 2 enoyl ACP  (cytosol_0)
   Note: PROTEIN_ASSOCIATION:1A01.fsa_assembly.RAST.CDS.200

1066. Lysophospholipase L2 2 acylglycerophosphoethanolamine n C14 1 (1A01_Kbase.sbml_R_rxn08840_c0)
   H2O + 2 Acyl sn glycero 3 phosphoethanolamine tetradec 7 enoyl -> H plus + Glycerophosphoethanolamine + tetradecenoate  (cytosol_0)
   Note: PROTEIN_ASSOCIATION:(1A01.fsa_assembly.RAST.CDS.878 or 1A01.fsa_assembly.RAST.CDS.4219)

1067. NAD plus phosphohydrolase (1A01_Kbase.sbml_R_rxn00076_c0)
   H2O + NAD -> 2 H plus + AMP + Nicotinamide ribonucleotide  (cytosol_0)
   Note: PROTEIN_ASSOCIATION:1A01.fsa_assembly.RAST.CDS.2286

1068. Nicotinamide ribonucleotide phosphohydrolase (1A01_Kbase.sbml_R_rxn01670_c0)
   H2O + Nicotinamide ribonucleotide -> Phosphate + N Ribosylnicotinamide  (cytosol_0)
   Note: PROTEIN_ASSOCIATION:((1A01.fsa_assembly.RAST.CDS.4465 or 1A01.fsa_assembly.RAST.CDS.4148 or 1A01.fsa_assembly.RAST.CDS.4431 or 1A01.fsa_assembly.RAST.CDS.3567) or 1A01.fsa_assembly.RAST.CDS.1283)

1069. ATP nicotinamide nucleotide adenylyltransferase (1A01_Kbase.sbml_R_rxn00105_c0)
   ATP + Nicotinamide ribonucleotide -> PPi + NAD  (cytosol_0)
   Note: PROTEIN_ASSOCIATION:1A01.fsa_assembly.RAST.CDS.2906

1070. Propanoate CoA ligase ADP forming (1A01_Kbase.sbml_R_rxn00669_c0)
   ATP + CoA + Propionate -> ADP + Phosphate + Propionyl CoA  (cytosol_0)
   Note: PROTEIN_ASSOCIATION:1A01.fsa_assembly.RAST.CDS.2257

1071. R04293 (1A01_Kbase.sbml_R_rxn02989_c0)
   2 Amino 3 carboxymuconate semialdehyde -> H2O + Quinolinate  (cytosol_0)
   Note: PROTEIN_ASSOCIATION:Unknown

1072. FACOAL140ISO (1A01_Kbase.sbml_R_rxn05247_c0)
   ATP + CoA + fa1 -> PPi + AMP + fa1coa  (cytosol_0)
   Note: PROTEIN_ASSOCIATION:(1A01.fsa_assembly.RAST.CDS.1423 or 1A01.fsa_assembly.RAST.CDS.4972 or 1A01.fsa_assembly.RAST.CDS.4548 or 1A01.fsa_assembly.RAST.CDS.1665)

1073. cellobiose glucohydrolase (1A01_Kbase.sbml_R_rxn00222_c0)
   H2O + CELB -> 2 D Glucose  (cytosol_0)
   Note: PROTEIN_ASSOCIATION:1A01.fsa_assembly.RAST.CDS.1191

1074. O acetyl L homoserine hydrogen sulfide S 3 amino 3 carboxypropyltransferase (1A01_Kbase.sbml_R_rxn00952_c0)
   H2S + O Acetyl L homoserine -> Homocysteine + Acetate  (cytosol_0)
   Note: PROTEIN_ASSOCIATION:(1A01.fsa_assembly.RAST.CDS.370 or 1A01.fsa_assembly.RAST.CDS.4963)

1075. ATP pyridoxine 5 phosphotransferase (1A01_Kbase.sbml_R_rxn01396_c0)
   ATP + Pyridoxol -> H plus + ADP + Pyridoxine phosphate  (cytosol_0)
   Note: PROTEIN_ASSOCIATION:1A01.fsa_assembly.RAST.CDS.787

1076. Pyridoxine 5 phosphate oxygen oxidoreductase (1A01_Kbase.sbml_R_rxn00209_c0)
   Pyridoxine phosphate + O2 -> H2O2 + Pyridoxal phosphate  (cytosol_0)
   Note: PROTEIN_ASSOCIATION:1A01.fsa_assembly.RAST.CDS.3309

1077. pyridoxal 5 phosphate phosphohydrolase (1A01_Kbase.sbml_R_rxn00123_c0)
   H2O + Pyridoxal phosphate -> Phosphate + Pyridoxal  (cytosol_0)
   Note: PROTEIN_ASSOCIATION:1A01.fsa_assembly.RAST.CDS.4220

1078. ATP pyridoxal 5 phosphotransferase (1A01_Kbase.sbml_R_rxn00124_c0)
   ATP + Pyridoxal -> H plus + ADP + Pyridoxal phosphate  (cytosol_0)
   Note: PROTEIN_ASSOCIATION:1A01.fsa_assembly.RAST.CDS.787

1079. ATP pyridoxal 5 phosphotransferase (1A01_Kbase.sbml_R_rxn01807_c0)
   ATP + PM -> H plus + ADP + Pyridoxamine phosphate  (cytosol_0)
   Note: PROTEIN_ASSOCIATION:1A01.fsa_assembly.RAST.CDS.787

1080. Pyridoxamine 5 phosphate oxygen oxidoreductase deaminating (1A01_Kbase.sbml_R_rxn00208_c0)
   H2O + O2 + Pyridoxamine phosphate -> NH3 + H2O2 + Pyridoxal phosphate  (cytosol_0)
   Note: PROTEIN_ASSOCIATION:1A01.fsa_assembly.RAST.CDS.3309

1081. 3R 3 Hydroxybutanoyl acyl carrier protein hydro lyase (1A01_Kbase.sbml_R_rxn05331_c0)
   D 3 Hydroxydodecanoyl acp <-> H2O + 2E Dodecenoyl acp  (cytosol_0)
   Note: PROTEIN_ASSOCIATION:(1A01.fsa_assembly.RAST.CDS.1548 or 1A01.fsa_assembly.RAST.CDS.200)

1082. ATP cobIalamin Co beta adenosyltransferase (1A01_Kbase.sbml_R_rxn01084_c0)
   ATP + Cbl -> Triphosphate + Calomide  (cytosol_0)
   Note: PROTEIN_ASSOCIATION:((1A01.fsa_assembly.RAST.CDS.3327 or 1A01.fsa_assembly.RAST.CDS.1783) or 1A01.fsa_assembly.RAST.CDS.2889)

1083. 2 Phosphoglycolate phosphohydrolase (1A01_Kbase.sbml_R_rxn00980_c0)
   H2O + 2 Phosphoglycolate -> Phosphate + Glycolate  (cytosol_0)
   Note: PROTEIN_ASSOCIATION:1A01.fsa_assembly.RAST.CDS.2378

1084. chitobiose N acetylglucosaminohydrolase (1A01_Kbase.sbml_R_rxn00016_c0)
   H2O + Chitobiose -> 2 N Acetyl D glucosamine  (cytosol_0)
   Note: PROTEIN_ASSOCIATION:(1A01.fsa_assembly.RAST.CDS.1354 or 1A01.fsa_assembly.RAST.CDS.4831 or 1A01.fsa_assembly.RAST.CDS.3385 or 1A01.fsa_assembly.RAST.CDS.3580 or 1A01.fsa_assembly.RAST.CDS.2152)

1085. nitric oxide NADPH2 oxygen oxidoreductase (1A01_Kbase.sbml_R_rxn03991_c0)
   NADPH + 2 O2 + 2 NO -> H plus + NADP + 2 Nitrate  (cytosol_0)
   Note: PROTEIN_ASSOCIATION:1A01.fsa_assembly.RAST.CDS.2592

1086. 2 3 Cyclic AMP 3 nucleotidohydrolase (1A01_Kbase.sbml_R_rxn02521_c0)
   H2O + 2 3 Cyclic AMP -> H plus + 3 AMP  (cytosol_0)
   Note: PROTEIN_ASSOCIATION:1A01.fsa_assembly.RAST.CDS.2451

1087. 2 3 Cyclic GMP 3 nucleotidohydrolase (1A01_Kbase.sbml_R_rxn03483_c0)
   H2O + 2 3 Cyclic GMP -> H plus + Gp  (cytosol_0)
   Note: PROTEIN_ASSOCIATION:1A01.fsa_assembly.RAST.CDS.2451

1088. 4 Aminobutyraldehyde NAD plus oxidoreductase (1A01_Kbase.sbml_R_rxn01459_c0)
   H2O + NADP + 4 Aminobutanal -> 2 H plus + NADPH + GABA  (cytosol_0)
   Note: PROTEIN_ASSOCIATION:(1A01.fsa_assembly.RAST.CDS.3015 or 1A01.fsa_assembly.RAST.CDS.3045 or 1A01.fsa_assembly.RAST.CDS.3417 or 1A01.fsa_assembly.RAST.CDS.2107)

1089. FACOAL170ISO (1A01_Kbase.sbml_R_rxn05252_c0)
   ATP + CoA + fa11 -> PPi + AMP + fa11coa  (cytosol_0)
   Note: PROTEIN_ASSOCIATION:(1A01.fsa_assembly.RAST.CDS.4548 or 1A01.fsa_assembly.RAST.CDS.4972 or 1A01.fsa_assembly.RAST.CDS.1665 or 1A01.fsa_assembly.RAST.CDS.1423)

1090. GTP phosphohydrolase (1A01_Kbase.sbml_R_rxn00241_c0)
   H2O + GTP -> H plus + Phosphate + GDP  (cytosol_0)
   Note: PROTEIN_ASSOCIATION:(1A01.fsa_assembly.RAST.CDS.781 or 1A01.fsa_assembly.RAST.CDS.4326)

1091. 4 methyl 3 hydroxy hexanoyl ACP hydro lyase (1A01_Kbase.sbml_R_rxn05361_c0)
   4 methyl 3 hydroxy hexanoyl ACP <-> H2O + 4 methyl trans hex 2 enoyl ACP  (cytosol_0)
   Note: PROTEIN_ASSOCIATION:(1A01.fsa_assembly.RAST.CDS.200 or 1A01.fsa_assembly.RAST.CDS.1548)

1092. 4 aminobutanal NAD plus 1 oxidoreductase (1A01_Kbase.sbml_R_rxn01851_c0)
   H2O + NAD + 4 Aminobutanal -> 2 H plus + NADH + GABA  (cytosol_0)
   Note: PROTEIN_ASSOCIATION:(1A01.fsa_assembly.RAST.CDS.3015 or 1A01.fsa_assembly.RAST.CDS.2107 or 1A01.fsa_assembly.RAST.CDS.3417 or 1A01.fsa_assembly.RAST.CDS.3045)

1093. 2 Deoxyadenosine 5 monophosphate phosphohydrolase (1A01_Kbase.sbml_R_rxn01507_c0)
   H2O + dAMP -> Phosphate + Deoxyadenosine  (cytosol_0)
   Note: PROTEIN_ASSOCIATION:((1A01.fsa_assembly.RAST.CDS.4148 or 1A01.fsa_assembly.RAST.CDS.4431 or 1A01.fsa_assembly.RAST.CDS.3567 or 1A01.fsa_assembly.RAST.CDS.4465) or 1A01.fsa_assembly.RAST.CDS.1283 or (1A01.fsa_assembly.RAST.CDS.4040 or 1A01.fsa_assembly.RAST.CDS.5058))

1094. FACOAL150ISO (1A01_Kbase.sbml_R_rxn05249_c0)
   ATP + CoA + fa3 -> PPi + AMP + fa3coa  (cytosol_0)
   Note: PROTEIN_ASSOCIATION:(1A01.fsa_assembly.RAST.CDS.4972 or 1A01.fsa_assembly.RAST.CDS.4548 or 1A01.fsa_assembly.RAST.CDS.1665 or 1A01.fsa_assembly.RAST.CDS.1423)

1095. R03634 (1A01_Kbase.sbml_R_rxn02596_c0)
   H2O + Stachyose -> Galactose + Melitose  (cytosol_0)
   Note: PROTEIN_ASSOCIATION:(1A01.fsa_assembly.RAST.CDS.3429 or 1A01.fsa_assembly.RAST.CDS.1443)

1096. Raffinose galactohydrolase (1A01_Kbase.sbml_R_rxn00818_c0)
   H2O + Melitose -> Galactose + Sucrose  (cytosol_0)
   Note: PROTEIN_ASSOCIATION:(1A01.fsa_assembly.RAST.CDS.1443 or 1A01.fsa_assembly.RAST.CDS.3429)

1097. D serine ammonia lyase (1A01_Kbase.sbml_R_rxn00166_c0)
   D Serine -> Pyruvate + NH3  (cytosol_0)
   Note: PROTEIN_ASSOCIATION:(1A01.fsa_assembly.RAST.CDS.3378 or 1A01.fsa_assembly.RAST.CDS.1179)

1098. GTP diphosphohydrolase diphosphate forming (1A01_Kbase.sbml_R_rxn00301_c0)
   H2O + GTP -> PPi + 2 H plus + GMP  (cytosol_0)
   Note: PROTEIN_ASSOCIATION:1A01.fsa_assembly.RAST.CDS.1276

1099. 3R 3 Hydroxypalmitoyl acyl carrier protein hydro lyase (1A01_Kbase.sbml_R_rxn05332_c0)
   R 3 hydroxypalmitoyl acyl carrierprotein <-> H2O + 2E Hexadecenoyl acp  (cytosol_0)
   Note: PROTEIN_ASSOCIATION:(1A01.fsa_assembly.RAST.CDS.200 or 1A01.fsa_assembly.RAST.CDS.1548)

1100. Lysophospholipase L2 2 acylglycerophosphotidate n C14 1 (1A01_Kbase.sbml_R_rxn08819_c0)
   H2O + 2 tetradec 7 enoyl sn glycerol 3 phosphate -> 2 H plus + Glycerol 3 phosphate + tetradecenoate  (cytosol_0)
   Note: PROTEIN_ASSOCIATION:(1A01.fsa_assembly.RAST.CDS.878 or 1A01.fsa_assembly.RAST.CDS.4219)

1101. S 3 Hydroxybutanoyl CoA 3 epimerase (1A01_Kbase.sbml_R_rxn02345_c0)
   S 3 Hydroxybutyryl CoA <-> R 3 Hydroxybutanoyl CoA  (cytosol_0)
   Note: PROTEIN_ASSOCIATION:(1A01.fsa_assembly.RAST.CDS.4787 or 1A01.fsa_assembly.RAST.CDS.3679)

1102. murein D D endopeptidase murein4px4px4p periplasm (1A01_Kbase.sbml_R_rxn08898_c0)
   H2O + three disacharide linked murein units tetrapeptide crosslinked tetrapeptide A2pm D ala tetrapeptide corsslinked tetrapeptide A2pm D ala middle of chain <-> three disacharide linked murein units tetrapeptide crosslinked tetrapeptide A2pm D ala one uncrosslinked tetrapaptide middle of chain  (cytosol_0)
   Note: PROTEIN_ASSOCIATION:(1A01.fsa_assembly.RAST.CDS.2604 or 1A01.fsa_assembly.RAST.CDS.4191 or 1A01.fsa_assembly.RAST.CDS.1373 or 1A01.fsa_assembly.RAST.CDS.342)

1103. diacylglycerol kinase n C12 0 (1A01_Kbase.sbml_R_rxn08294_c0)
   ATP + 1 2 Diacyl sn glycerol didodecanoyl -> ADP + 1 2 didodecanoyl sn glycerol 3 phosphate  (cytosol_0)
   Note: PROTEIN_ASSOCIATION:1A01.fsa_assembly.RAST.CDS.3484

1104. 2S 3R 3 Hydroxybutane 1 2 3 tricarboxylate hydro lyase (1A01_Kbase.sbml_R_rxn03061_c0)
   Methylisocitrate <-> H2O + cis 2 Methylaconitate  (cytosol_0)
   Note: PROTEIN_ASSOCIATION:1A01.fsa_assembly.RAST.CDS.1345

1105. RXN0 5074c (1A01_Kbase.sbml_R_rxn09012_c0)
   H2O + XTP -> H plus + Phosphate + XDP  (cytosol_0)
   Note: PROTEIN_ASSOCIATION:1A01.fsa_assembly.RAST.CDS.4823

1106. Gp4G hydrolase (1A01_Kbase.sbml_R_rxn08667_c0)
   H2O + GppppG <-> 2 GDP  (cytosol_0)
   Note: PROTEIN_ASSOCIATION:1A01.fsa_assembly.RAST.CDS.4991

1107. ATP diphosphohydrolase diphosphate forming (1A01_Kbase.sbml_R_rxn00063_c0)
   ATP + H2O -> PPi + 2 H plus + AMP  (cytosol_0)
   Note: PROTEIN_ASSOCIATION:1A01.fsa_assembly.RAST.CDS.1276

1108. 5 hydroxyisourate amidohydrolase (1A01_Kbase.sbml_R_rxn04453_c0)
   H2O + 5 Hydroxyisourate -> H plus + 5 Hydroxy 2 oxo 4 ureido 2 5 dihydro 1H imidazole 5 carboxylate  (cytosol_0)
   Note: PROTEIN_ASSOCIATION:1A01.fsa_assembly.RAST.CDS.3083

1109. R06605 (1A01_Kbase.sbml_R_rxn04457_c0)
   5 Hydroxy 2 oxo 4 ureido 2 5 dihydro 1H imidazole 5 carboxylate -> CO2 + R Allantoin  (cytosol_0)
   Note: PROTEIN_ASSOCIATION:Unknown

1110. 6 phospho beta D glucosyl 1 4 D glucose 6 phosphoglucohydrolase (1A01_Kbase.sbml_R_rxn00608_c0)
   H2O + cellobiose 6 phoshate -> D Glucose + D glucose 6 phosphate  (cytosol_0)
   Note: PROTEIN_ASSOCIATION:(1A01.fsa_assembly.RAST.CDS.3775 or 1A01.fsa_assembly.RAST.CDS.4430)

1111. D mannonate hydro lyase (1A01_Kbase.sbml_R_rxn03885_c0)
   D Mannonate -> H2O + 2 keto 3 deoxygluconate  (cytosol_0)
   Note: PROTEIN_ASSOCIATION:1A01.fsa_assembly.RAST.CDS.3464

1112. ATP 2 dehydro 3 deoxy D gluconate 6 phosphotransferase (1A01_Kbase.sbml_R_rxn01123_c0)
   ATP + 2 keto 3 deoxygluconate -> H plus + ADP + 2 Keto 3 deoxy 6 phosphogluconate  (cytosol_0)
   Note: PROTEIN_ASSOCIATION:(1A01.fsa_assembly.RAST.CDS.2116 or 1A01.fsa_assembly.RAST.CDS.3382 or 1A01.fsa_assembly.RAST.CDS.3457 or 1A01.fsa_assembly.RAST.CDS.3444)

1113. 2 dehydro 3 deoxy D gluconate 6 phosphate D glyceraldehyde 3 phosphate lyase (1A01_Kbase.sbml_R_rxn03884_c0)
   2 Keto 3 deoxy 6 phosphogluconate -> Pyruvate + Glyceraldehyde3 phosphate  (cytosol_0)
   Note: PROTEIN_ASSOCIATION:(1A01.fsa_assembly.RAST.CDS.3383 or 1A01.fsa_assembly.RAST.CDS.3443 or 1A01.fsa_assembly.RAST.CDS.2115 or 1A01.fsa_assembly.RAST.CDS.3456)

1114. ATP thiamine phosphotransferase (1A01_Kbase.sbml_R_rxn01538_c0)
   ATP + Thiamin -> H plus + ADP + Thiamine phosphate  (cytosol_0)
   Note: PROTEIN_ASSOCIATION:1A01.fsa_assembly.RAST.CDS.3861

1115. ATP pantothenate 4 phosphotransferase (1A01_Kbase.sbml_R_rxn02128_c0)
   ATP + Pantetheine -> H plus + ADP + Phosphopantetheine  (cytosol_0)
   Note: PROTEIN_ASSOCIATION:1A01.fsa_assembly.RAST.CDS.2275

1116. R06064 (1A01_Kbase.sbml_R_rxn04133_c0)
   H2O + 5 Hydroxyisourate -> H plus + CO2 + Allantoin  (cytosol_0)
   Note: PROTEIN_ASSOCIATION:Unknown

1117. ATP dIDP phosphotransferase (1A01_Kbase.sbml_R_rxn02517_c0)
   ATP + dIDP <-> ADP + dITP  (cytosol_0)
   Note: PROTEIN_ASSOCIATION:1A01.fsa_assembly.RAST.CDS.4070

1118. 2 Deoxyinosine 5 triphosphate pyrophosphohydrolase (1A01_Kbase.sbml_R_rxn02518_c0)
   H2O + dITP -> PPi + 2 H plus + dIMP  (cytosol_0)
   Note: PROTEIN_ASSOCIATION:1A01.fsa_assembly.RAST.CDS.1224

1119. 4 Nitrophenyl phosphate phosphohydrolase (1A01_Kbase.sbml_R_rxn02166_c0)
   H2O + 4 Nitrophenyl phosphate -> Phosphate + PNP  (cytosol_0)
   Note: PROTEIN_ASSOCIATION:(1A01.fsa_assembly.RAST.CDS.1147 or 1A01.fsa_assembly.RAST.CDS.1704 or 1A01.fsa_assembly.RAST.CDS.4282)

1120. S dihydroorotate quinone oxidoreductase (1A01_Kbase.sbml_R_rxn08335_c0)
   Ubiquinone 8 + S Dihydroorotate -> Ubiquinol 8 + Orotate  (cytosol_0)
   Note: PROTEIN_ASSOCIATION:1A01.fsa_assembly.RAST.CDS.207

1121. 3 hydroxyacyl acyl carrier protein dehydratase n C14 1 (1A01_Kbase.sbml_R_rxn07977_c0)
   R 3 hydroxy cis myristol 7 eoyl acyl carrier protein <-> H2O + trans 3 cis 7 myristoleoyl acyl carrier protein  (cytosol_0)
   Note: PROTEIN_ASSOCIATION:(1A01.fsa_assembly.RAST.CDS.200 or 1A01.fsa_assembly.RAST.CDS.1548)

1122. GTP 8 9 hydrolase (1A01_Kbase.sbml_R_rxn00302_c0)
   H2O + GTP -> Formamidopyrimidine nucleoside triphosphate  (cytosol_0)
   Note: PROTEIN_ASSOCIATION:(1A01.fsa_assembly.RAST.CDS.2715 or 1A01.fsa_assembly.RAST.CDS.4116 or 1A01.fsa_assembly.RAST.CDS.360)

1123. Pantoate beta alanine ligase AMP forming (1A01_Kbase.sbml_R_rxn01791_c0)
   ATP + Pantoate + beta Alanine -> PPi + 2 H plus + AMP + PAN  (cytosol_0)
   Note: PROTEIN_ASSOCIATION:1A01.fsa_assembly.RAST.CDS.1335

1124. ATP pantothenate 4 phosphotransferase (1A01_Kbase.sbml_R_rxn12510_c0)
   ATP + PAN -> H plus + ADP + 4 phosphopantothenate  (cytosol_0)
   Note: PROTEIN_ASSOCIATION:1A01.fsa_assembly.RAST.CDS.2275

1125. RXN0 5228c (1A01_Kbase.sbml_R_rxn08100_c0)
   L alanine D glutamate <-> L alanine L glutamate  (cytosol_0)
   Note: PROTEIN_ASSOCIATION:1A01.fsa_assembly.RAST.CDS.4296